AC (cumbof/muODE): 2-oxoisovalerate decarboxylation to isobutanoyl-CoA
Organism: an organism or community that the file does not name
7 reactions and 4 genes.

1. pyruvate:NAD+ 2-oxidoreductase (CoA-acetylating), EC 1.2.1.104
   Pyruvate + NAD + CoA => CO2 + NADH + Acetyl-CoA  (cytosol)
   Genes: CP102254_1_1758 and CP102254_1_1759

2. glycine synthase, EC 1.8.1.4
   NAD + Glycine + Tetrahydrofolate => CO2 + NH3 + NADH + 5-10-Methylenetetrahydrofolate  (cytosol)
   Genes: CP102254_1_1760

3. Dihydrolipoamide:NAD+ oxidoreductase, EC 1.8.1.4
   NAD + Dihydrolipoamide <=> H+ + NADH + Lipoamide  (cytosol)
   Genes: CP102254_1_153 or CP102254_1_1760

4. 2-oxoadipate dehydrogenase complex, EC 1.8.1.4
   H+ + NAD + CoA + 2-Oxoadipate => CO2 + NADH + Glutaryl-CoA  (cytosol)
   Genes: CP102254_1_153 or CP102254_1_1760

5. dihydrolipoylprotein:NAD+ oxidoreductase, EC 1.8.1.4
   NAD + Dihydrolipolprotein <=> H+ + NADH + Lipoylprotein  (cytosol)
   Genes: CP102254_1_153 or CP102254_1_1760

6. 2-Oxoglutarate dehydrogenase complex, EC 1.8.1.4
   NAD + 2-Oxoglutarate + CoA => CO2 + NADH + Succinyl-CoA  (cytosol)
   Genes: CP102254_1_153 or CP102254_1_1760

7. enzyme N6-(dihydrolipoyl)lysine:NAD+ oxidoreductase, EC 1.8.1.4
   NAD + Dihydrolipoamide-E <=> H+ + NADH + Enzyme N6-(lipoyl)lysine  (cytosol)
   Genes: CP102254_1_153 or CP102254_1_1760